One subsystem of Generated by homology with MetaCyc database (JunGeng/Microbiota-D3), a genome-scale metabolic model of Coprococcus comes ATCC 27758: 3 reactions and 4 genes.

1. acetyl-CoA C-acetyltransferase;acetoacetyl-CoA thiolase;acetyl-CoA acetyltransferase;acetoacetyl-CoA beta-ketothiolase, EC 2.3.1.9
   2 acetyl-CoA <-> acetoacetyl-CoA + coenzyme A  (system)
   Genes: WP_008371922.1 or NQ556_RS04475

2. (S)-3-hydroxybutyryl-CoA dehydrogenase;hydroxybutyryl-coA dehydrogenase;(S)-3-hydroxybutanoyl-CoA dehydrogeanse, EC 1.1.1.35
   NAD+ + (S)-3-hydroxybutanoyl-CoA <-> acetoacetyl-CoA + NADH + H+  (system)
   Genes: WP_044998934.1

3. tert-butyl formate deformylase
   tert-butyl formate + H2O -> tert-butyl alcohol + formate + H+  (system)
   Genes: NQ556_RS04425
   Evidence: PMID 23116604

Subsystem: methyl tert-butyl ether degradation